Glyoxylate and dicarboxylate metabolism in Butyricicoccus nov ERR2221182
Subsystem of AGORA2 Butyricicoccus nov ERR2221182, a genome-scale metabolic model of Butyricicoccus nov ERR2221182, version 2.01. It holds 3 reactions and 6 genes.

- 3-hydroxypyruvate ⇌ 2-Hydroxy-3-oxopropanoate in the cytosol. hydroxypyruvate isomerase (EC 5.3.1.22), encoded by ERR2221182.contigs.RAST.CDS.1552 or ERR2221182.contigs.RAST.CDS.1147.
- 2-phosphonatoglycolate(3-) + Water → glycolate + hydrogenphosphate in the cytosol. Phosphoglycolate Phosphatase (EC 3.1.3.18), encoded by ERR2221182.contigs.RAST.CDS.1344 or ERR2221182.contigs.RAST.CDS.139.
- L-tartrate → Water + Oxaloacetate in the cytosol. L(+)-tartrate dehydratase (EC 4.2.1.32), encoded by ERR2221182.contigs.RAST.CDS.1334 or ERR2221182.contigs.RAST.CDS.2681.

Genes: ERR2221182.contigs.RAST.CDS.1552, ERR2221182.contigs.RAST.CDS.1147, ERR2221182.contigs.RAST.CDS.1344, ERR2221182.contigs.RAST.CDS.139, ERR2221182.contigs.RAST.CDS.1334, ERR2221182.contigs.RAST.CDS.2681